One subsystem of Stanieria-Cyanosphaera (paromita98/RECONSTRUCTION-OF-GENOME-SCALE-METABOLIC-MODEL), a genome-scale metabolic model of Stanieria cyanosphaera: 31 reactions and 2 genes.

1. NAD+ phosphohydrolase, EC 3.6.1.9, 3.6.1.19
   H2O + NAD => 2 H+ + AMP + Nicotinamide ribonucleotide  (cytosol)
   KEGG R00103; MetaNetX MNXR101861

2. ATP:2'-deoxy-5-hydroxymethylcytidine-5'-diphosphate phosphotransferase, EC 2.7.4.6
   ATP + 2'-Deoxy-5-hydroxymethylcytidine-5'-diphosphate <=> ADP + 2'-Deoxy-5-hydroxymethylcytidine-5'-triphosphate  (cytosol)
   KEGG R00139; MetaNetX MNXR106405

3. ATP:UDP phosphotransferase, EC 2.7.4.6
   ATP + UDP <=> ADP + UTP  (cytosol)
   KEGG R00156; MetaNetX MNXR101935

4. Uridine triphosphate pyrophosphohydrolase, EC 3.6.1.9, 3.6.1.19
   H2O + UTP => PPi + 2 H+ + UMP  (cytosol)
   KEGG R00662; MetaNetX MNXR102055

5. FAD nucleotidohydrolase, EC 3.6.1.9, 3.6.1.19
   H2O + FAD => 2 H+ + AMP + FMN  (cytosol)
   KEGG R00160; MetaNetX MNXR99209

6. UDP-glucose glucophosphohydrolase, EC 3.6.1.9, 3.6.1.19
   H2O + UDP-glucose => 2 H+ + UMP + Glucose-1-phosphate  (cytosol)
   MetaNetX MNXR105070

7. ATP:GDP phosphotransferase, EC 2.7.4.6
   ATP + GDP <=> ADP + GTP  (cytosol)
   KEGG R00330; MetaNetX MNXR96119

8. ATP:nucleoside-diphosphate phosphotransferase, EC 2.7.4.6
   ATP + NDP <=> ADP + NTP  (cytosol)
   KEGG R00331; MetaNetX MNXR106478

9. GTP diphosphohydrolase (diphosphate-forming), EC 3.6.1.9, 3.6.1.19
   H2O + GTP => PPi + 2 H+ + GMP  (cytosol)
   KEGG R00426; MetaNetX MNXR102052

10. ATP:GMP phosphotransferase, EC 2.7.4.8
   H+ + ATP + GMP <=> ADP + GDP  (cytosol)
   Genes: NC_019748_1_2319306_2318761
   KEGG R00332; MetaNetX MNXR100144

11. 3'-phosphoadenylyl-sulfate sulfohydrolase, EC 3.6.1.9, 3.6.1.19
   H2O + 3-phosphoadenylylsulfate => 2 H+ + Adenosine 3-5-bisphosphate + Sulfate  (cytosol)
   KEGG R00507; MetaNetX MNXR102378

12. ATP:CDP phosphotransferase, EC 2.7.4.6
   ATP + CDP <=> ADP + CTP  (cytosol)
   KEGG R00570; MetaNetX MNXR101936

13. ATP:IDP phosphotransferase, EC 2.7.4.6
   ATP + IDP <=> ADP + ITP  (cytosol)
   KEGG R00722; MetaNetX MNXR101941

14. Inosine 5'-triphosphate pyrophosphohydrolase, EC 3.6.1.9, 3.6.1.19
   H2O + ITP => PPi + 2 H+ + IMP  (cytosol)
   KEGG R00720; MetaNetX MNXR102056

15. N6-(1,2-dicarboxyethyl)AMP AMP-lyase (fumarate-forming), EC 4.3.2.2
   Adenylosuccinate <=> AMP + Fumarate  (cytosol)
   Genes: NC_019748_1_327183_325891
   KEGG R01083; MetaNetX MNXR95493

16. 1-(5'-Phosphoribosyl)-5-amino-4-(N-succinocarboxamide)-imidazole AMP-lyase, EC 4.3.2.2
   SAICAR <=> H+ + Fumarate + AICAR  (cytosol)
   Genes: NC_019748_1_327183_325891
   MetaNetX MNXR95494

17. ATP:dADP phosphotransferase, EC 2.7.4.6
   ATP + dADP <=> ADP + dATP  (cytosol)
   KEGG R01137; MetaNetX MNXR101940

18. ATP:dTDP phosphotransferase, EC 2.7.4.6
   ATP + dTDP <=> ADP + TTP  (cytosol)
   KEGG R02093; MetaNetX MNXR101937

19. ATP:dCDP phosphotransferase, EC 2.7.4.6
   ATP + dCDP <=> ADP + dCTP  (cytosol)
   KEGG R02326; MetaNetX MNXR101939

20. ATP:dUDP phosphotransferase, EC 2.7.4.6
   ATP + dUDP <=> ADP + dUTP  (cytosol)
   KEGG R02331; MetaNetX MNXR101938

21. dUTP nucleotidohydrolase, EC 3.6.1.9, 3.6.1.19
   H2O + dUTP => PPi + 2 H+ + dUMP  (cytosol)
   KEGG R02100; MetaNetX MNXR97822

22. XTP pyrophosphohydrolase, EC 3.6.1.9, 3.6.1.19
   H2O + XTP => PPi + 2 H+ + XMP  (cytosol)
   KEGG R02720; MetaNetX MNXR102051

23. Deamino-NAD+ nucleotidohydrolase, EC 3.6.1.9, 3.6.1.19
   H2O + Deamido-NAD => 2 H+ + AMP + Nicotinate ribonucleotide  (cytosol)
   KEGG R03004; MetaNetX MNXR97624

24. Dephospho-CoA nucleotidohydrolase, EC 3.6.1.9, 3.6.1.19
   H2O + Dephospho-CoA => 2 H+ + AMP + Phosphopantetheine  (cytosol)
   KEGG R03036; MetaNetX MNXR97763

25. ATP:dIDP phosphotransferase, EC 2.7.4.6
   ATP + dIDP <=> ADP + dITP  (cytosol)
   KEGG R03530; MetaNetX MNXR101934

26. 2'-Deoxyinosine-5'-triphosphate pyrophosphohydrolase, EC 3.6.1.9, 3.6.1.19
   H2O + dITP => PPi + 2 H+ + dIMP  (cytosol)
   KEGG R03531; MetaNetX MNXR102050

27. Dinucleotide nucleotidohydrolase, EC 3.6.1.9, 3.6.1.19
   H2O + Dinucleotide => 2 Mononucleotide  (cytosol)
   KEGG R00056; MetaNetX MNXR106363

28. inosine triphosphate pyrophosphatase, EC 3.6.1.9, 3.6.1.19
   H2O + 6-Thioinosine-5'-triphosphate => PPi + H+ + 6-Thioinosine 5'-monophosphate  (cytosol)
   KEGG R08243; MetaNetX MNXR111800

29. 2'-Deoxyguanosine 5'-triphosphate diphosphohydrolase, EC 3.6.1.9, 3.6.1.19
   H2O + dGTP => PPi + 2 H+ + dGMP  (cytosol)
   KEGG R01855; MetaNetX MNXR102049

30. ATP:(d)GMP phosphotransferase, EC 2.7.4.8
   H+ + ATP + dGMP <=> ADP + dGDP  (cytosol)
   Genes: NC_019748_1_2319306_2318761
   KEGG R02090; MetaNetX MNXR97320

31. ATP:dGDP phosphotransferase, EC 2.7.4.6
   ATP + dGDP <=> ADP + dGTP  (cytosol)
   KEGG R01857; MetaNetX MNXR96118

Genes: NC_019748_1_2319306_2318761, NC_019748_1_327183_325891

Subsystem: dZTP biosynthesis